# Cardiolipin Biosynthesis CL(13:0/i-15:0/16:0/19:0) (SMP0197740)

Organism: Homo sapiens
Category: Metabolite Pathway / Metabolic

## Summary
Cardiolipin (CL) is an important component of the inner mitochondrial membrane where it constitutes about 20% of the total lipid composition. It is essential for the optimal function of numerous enzymes that are involved in mitochondrial energy metabolism (Wikipedia). Cardiolipin biosynthesis occurs mainly in the mitochondria, but there also exists an alternative synthesis route for CDP-diacylglycerol that takes place in the endoplasmic reticulum. This second route may supplement this pathway. All membrane-localized enzymes are coloured dark green in the image. First, dihydroxyacetone phosphate (or glycerone phosphate) from glycolysis is used by the cytosolic enzyme glycerol-3-phosphate dehydrogenase [NAD(+)] to synthesize sn-glycerol 3-phosphate. Second, the mitochondrial outer membrane enzyme glycerol-3-phosphate acyltransferase esterifies an acyl-group to the sn-1 position of sn-glycerol 3-phosphate to form 1-acyl-sn-glycerol 3-phosphate (lysophosphatidic acid or LPA). Third, the enzyme 1-acyl-sn-glycerol-3-phosphate acyltransferase converts LPA into phosphatidic acid (PA or 1,2-diacyl-sn-glycerol 3-phosphate) by esterifying an acyl-group to the sn-2 position of the glycerol backbone. PA is then transferred to the inner mitochondrial membrane to continue cardiolipin synthesis. Fourth, magnesium-dependent phosphatidate cytidylyltransferase catalyzes the conversion of PA into CDP-diacylglycerol. Fifth, CDP-diacylglycerol--glycerol-3-phosphate 3-phosphatidyltransferase synthesizes phosphatidylglycerophosphate (PGP). Sixth, phosphatidylglycerophosphatase and protein-tyrosine phosphatase dephosphorylates PGP to form phosphatidylglycerol (PG). Last, cardiolipin synthase catalyzes the synthesis of cardiolipin by transferring a phosphatidyl group from a second CDP-diacylglycerol to PG. It requires a divalent metal cation cofactor.

## Reactions among these elements
1. Dihydroxyacetone phosphate + NADH => Glycerol 3-phosphate + NAD; catalyst: Glycerol-3-phosphate dehydrogenase [NAD(+)], cytoplasmic (GPD1)

## Proteins
Glycerol-3-phosphate dehydrogenase [NAD(+)], cytoplasmic (GPD1, P21695); 1-Acyl-sn-glycerol-3-phosphate acyltransferase epsilon (AGPAT5, Q9NUQ2); Phosphatidate cytidylyltransferase 2 (CDS2, O95674); CDP-diacylglycerol--glycerol-3-phosphate 3-phosphatidyltransferase, mitochondrial (PGS1, Q32NB8); Phosphatidylglycerophosphatase and protein-tyrosine phosphatase 1 (PTPMT1, Q8WUK0); Cardiolipin synthase (CRLS1, Q9UJA2); Glycerol-3-phosphate acyltransferase

## Genes in the diagram
GPAM

## Metabolites
Coenzyme A; Cytidine monophosphate; Cytidine triphosphate; Dihydroxyacetone phosphate; Glycerol 3-phosphate; Hydrogen Ion; Isopentadecanoyl-CoA; NAD; NADH; PG(16:0/16:0); Phosphate; Pyrophosphate; Tridecanoyl-CoA; Water

## References
PMID 16678169, PMID 21173190, PMID 22409430, PMID 16460752, PMID 24549054, PMID 7772607, PMID 14702039, PMID 17974005